One subsystem of 2702.93 (emmamglass/Gardnerella_Pangenome), a genome-scale metabolic model of Gardnerella vaginalis: 4 reactions and 3 genes.
The model file names no subsystems; reactions are grouped by the subsystem or pathway that their identifiers have in BiGG, VMH, KEGG or MetaCyc, so a group may be only a fragment of its pathway.
The model names genes by KEGG entries, such as smn:SMA_0653. These are probably homologs, not this organism's own genes.

1. Isocitrate Dehydrogenase (Nadp+), EC 1.1.1.42
   NADP + Isocitrate => NADPH + CO2 + 2-Oxoglutarate  (cytosol)
   Genes: smn:SMA_0653

2. Cytosol Aminopeptidase, EC 3.4.11.1, 3.4.11.2, 3.4.11.23
   R-S-Cysteinylglycine + H2O <=> R-S-Alanine + Glycine  (cytosol)
   Genes: btp:D805_0471

3. L-cysteinylglycine dipeptidase, EC 3.4.11.1, 3.4.11.2, 3.4.11.23
   Cys-Gly + H2O <=> Glycine + L-Cysteine  (cytosol)
   Genes: btp:D805_0471

4. Gamma-Glutamylcysteine Synthetase, EC 6.3.2.2
   ATP + L-Glutamate + L-Cysteine => gamma-Glutamylcysteine + ADP + Phosphate + H+  (cytosol)
   Genes: btp:D805_0493

Subsystem: Glutathione metabolism